A KEGG organism pathway
Organism: Leclercia adecarboxylata (Prokaryotes > Bacteria > Enterobacteria > Leclercia) (part 5 of 10)
The steps and any description are KEGG's general ones. This genome's genes are matched to them by orthology.

[Reaction sequence 52]
Step 1: Uracil <=> (Z)-3-Ureidoacrylate peracid. Uracil + Reduced FMN + Oxygen <=> (Z)-3-Ureidoacrylate peracid + FMN (R09936, EC 1.14.99.46). Catalysed by pyrimidine oxygenase: APT61_14385; flavin reductase: APT61_09035, APT61_14410.
Step 2: (Z)-3-Ureidoacrylate peracid <=> (Z)-3-Peroxyaminoacrylate. (Z)-3-Ureidoacrylate peracid + H2O <=> (Z)-3-Peroxyaminoacrylate + Carbamate (R09947, EC 3.5.1.110). Catalysed by ureidoacrylate peracid hydrolase: APT61_14390.
Step 3: (Z)-3-Peroxyaminoacrylate <=> Aminoacrylate (R09982). Catalysed by aminoacrylate peracid reductase: APT61_14395.
Step 4: Aminoacrylate <=> 3-Oxopropanoate. Aminoacrylate + H2O <=> 3-Oxopropanoate + Ammonia (R09983, EC 3.5.1.-). Catalysed by aminoacrylate hydrolase: APT61_14400.
Step 5: 3-Oxopropanoate <=> 3-Hydroxypropanoate. 3-Hydroxypropanoate + NADP+ <=> 3-Oxopropanoate + NADPH + H+ (R09289, EC 1.1.1.-). Catalysed by 3-hydroxypropanoate dehydrogenase: APT61_14405; 3-hydroxy acid dehydrogenase / malonic semialdehyde reductase: APT61_11685.

[Reaction sequence 53]
Step 1: IMP <=> N6-(1,2-Dicarboxyethyl)-AMP. GTP + IMP + L-Aspartate <=> GDP + Orthophosphate + N6-(1,2-Dicarboxyethyl)-AMP (R01135, EC 6.3.4.4). Catalysed by adenylosuccinate synthase: APT61_20320.
Step 2: N6-(1,2-Dicarboxyethyl)-AMP <=> AMP. N6-(1,2-Dicarboxyethyl)-AMP <=> Fumarate + AMP (R01083, EC 4.3.2.2). Catalysed by adenylosuccinate lyase: APT61_13805.
Step 3: AMP <=> ADP. ATP + AMP <=> 2 ADP (R00127, EC 2.7.4.3). Catalysed by adenylate kinase: adk (APT61_17110).
Step 4: ADP <=> ATP. ATP + NDP <=> ADP + Nucleoside triphosphate (R00331, EC 2.7.4.6). Catalysed by nucleoside-diphosphate kinase: APT61_06000.

[Reaction sequence 54]
Step 1: L-Arginine <=> Agmatine. L-Arginine <=> Agmatine + CO2 (R00566, EC 4.1.1.19). Catalysed by arginine decarboxylase: APT61_04030.
Step 2: Agmatine <=> Putrescine. Agmatine + H2O <=> Putrescine + Urea (R01157, EC 3.5.3.11). Catalysed by agmatinase: APT61_04035.
Step 3: New starting compound: S-Adenosyl-L-methionine <=> S-Adenosylmethioninamine. Reaction R00178 (APT61_18455), as in step 2 of reaction sequence 8.
Step 4: S-Adenosylmethioninamine + Putrescine <=> Spermidine. Reaction R01920 (APT61_18450), as in step 3 of reaction sequence 8.

[Reaction sequence 55]
Step 1: D-Ribulose 5-phosphate <=> D-Arabinose 5-phosphate. D-Arabinose 5-phosphate <=> D-Ribulose 5-phosphate (R01530, EC 5.3.1.13). Catalysed by arabinose-5-phosphate isomerase: APT61_02665.
Step 2: D-Arabinose 5-phosphate <=> 3-Deoxy-D-manno-octulosonate 8-phosphate. 3-Deoxy-D-manno-octulosonate 8-phosphate + Orthophosphate <=> Phosphoenolpyruvate + D-Arabinose 5-phosphate + H2O (R03254, EC 2.5.1.55). Catalysed by 2-dehydro-3-deoxyphosphooctonate aldolase (KDO 8-P synthase): APT61_09210.
Step 3: 3-Deoxy-D-manno-octulosonate 8-phosphate <=> 3-Deoxy-D-manno-octulosonate. 3-Deoxy-D-manno-octulosonate 8-phosphate + H2O <=> 3-Deoxy-D-manno-octulosonate + Orthophosphate (R03350, EC 3.1.3.45). Catalysed by 3-deoxy-D-manno-octulosonate 8-phosphate phosphatase (KDO 8-P phosphatase): APT61_02660.
Step 4: 3-Deoxy-D-manno-octulosonate <=> CMP-3-deoxy-D-manno-octulosonate. CTP + 3-Deoxy-D-manno-octulosonate <=> Diphosphate + CMP-3-deoxy-D-manno-octulosonate (R03351, EC 2.7.7.38). Catalysed by 3-deoxy-manno-octulosonate cytidylyltransferase (CMP-KDO synthetase): APT61_14925.

[Reaction sequence 56 (genes listed for only part of it)]
Step 1: L-Histidine <=> Urocanate. L-Histidine <=> Urocanate + Ammonia (R01168, EC 4.3.1.3). Catalysed by histidine ammonia-lyase: APT61_15870.
Step 2: Urocanate <=> 4-Imidazolone-5-propanoate. 4-Imidazolone-5-propanoate <=> Urocanate + H2O (R02914, EC 4.2.1.49). Catalysed by urocanate hydratase: APT61_15875.
Step 3: 4-Imidazolone-5-propanoate <=> N-Formimino-L-glutamate. 4-Imidazolone-5-propanoate + H2O <=> N-Formimino-L-glutamate (R02288, EC 3.5.2.7). Catalysed by imidazolonepropionase: APT61_15890.
Step 4: N-Formimino-L-glutamate <=> N-Formyl-L-glutamate. Reaction R02286. No gene is listed for this step.
Step 5: N-Formyl-L-glutamate <=> L-Glutamate. Reaction R00525. No gene is listed for this step.
- Alternative to steps 4-5: N-Formimino-L-glutamate <=> L-Glutamate. N-Formimino-L-glutamate + H2O <=> L-Glutamate + Formamide (R02285, EC 3.5.3.8). Catalysed by formiminoglutamase: APT61_15885.

[Reaction sequence 57]
Step 1: Sulfate <=> Adenylyl sulfate. ATP + Sulfate <=> Diphosphate + Adenylyl sulfate (R00529, EC 2.7.7.4). Catalysed by sulfate adenylyltransferase subunit 1: cysN (APT61_04700); sulfate adenylyltransferase subunit 2: APT61_04695.
Step 2: Adenylyl sulfate <=> 3'-Phosphoadenylyl sulfate. ATP + Adenylyl sulfate <=> ADP + 3'-Phosphoadenylyl sulfate (R00509, EC 2.7.1.25). Catalysed by adenylylsulfate kinase: APT61_04705.
Step 3: 3'-Phosphoadenylyl sulfate <=> Sulfite. Thioredoxin + 3'-Phosphoadenylyl sulfate <=> Thioredoxin disulfide + Sulfite + Adenosine 3',5'-bisphosphate (R02021, EC 1.8.4.8). Catalysed by phosphoadenosine phosphosulfate reductase: APT61_04665.
Step 4: Sulfite <=> Hydrogen sulfide. Hydrogen sulfide + 3 NADP+ + 3 H2O <=> Sulfite + 3 NADPH + 3 H+ (R00858, EC 1.8.1.2). Catalysed by sulfite reductase (NADPH) flavoprotein alpha-component: cysJ (APT61_04655); sulfite reductase (NADPH) hemoprotein beta-component: APT61_04660.

[Reaction sequence 58]
Step 1: Glycine + Lipoylprotein <=> [Protein]-S8-aminomethyldihydrolipoyllysine + CO2 (R03425, EC 1.4.4.2). Catalysed by glycine cleavage system P protein (glycine dehydrogenase): APT61_04145.
Step 2: [Protein]-S8-aminomethyldihydrolipoyllysine + Tetrahydrofolate <=> Dihydrolipoylprotein + 5,10-Methylenetetrahydrofolate + Ammonia (R04125, EC 2.1.2.10). Catalysed by glycine cleavage system T protein (aminomethyltransferase): gcvT (APT61_04135).
Step 3: Dihydrolipoylprotein <=> Lipoylprotein. Dihydrolipoylprotein + NAD+ <=> Lipoylprotein + NADH + H+ (R03815, EC 1.8.1.4). Catalysed by dihydrolipoyl dehydrogenase: APT61_18480.
Step 4: From the substrate of step 2: Glycine + Tetrahydrofolate <=> Ammonia + 5,10-Methylenetetrahydrofolate. Glycine + Tetrahydrofolate + NAD+ <=> 5,10-Methylenetetrahydrofolate + Ammonia + CO2 + NADH + H+ (R01221, EC 1.4.1.27). Catalysed by glycine cleavage system P protein (glycine dehydrogenase): APT61_04145; dihydrolipoyl dehydrogenase: APT61_18480; glycine cleavage system T protein (aminomethyltransferase): gcvT; glycine cleavage system H protein: APT61_04140.

[Reaction sequence 59]
Step 1: D-Galactose <=> alpha-D-Galactose (R10619, EC 5.1.3.3). Catalysed by aldose 1-epimerase: galM (APT61_15950).
Step 2: alpha-D-Galactose <=> alpha-D-Galactose 1-phosphate. ATP + alpha-D-Galactose <=> ADP + alpha-D-Galactose 1-phosphate (R01092, EC 2.7.1.6). Catalysed by galactokinase: APT61_15945.
Step 3: alpha-D-Galactose 1-phosphate + UDP-glucose <=> UDP-alpha-D-galactose + D-Glucose 1-phosphate. UDP-glucose + alpha-D-Galactose 1-phosphate <=> D-Glucose 1-phosphate + UDP-alpha-D-galactose (R00955, EC 2.7.7.12). Catalysed by UDPglucose--hexose-1-phosphate uridylyltransferase: APT61_15940.
Step 4: UDP-alpha-D-galactose <=> UDP-glucose. UDP-glucose <=> UDP-alpha-D-galactose (R00291, EC 5.1.3.2). Catalysed by UDP-glucose 4-epimerase: APT61_15935, APT61_20560.

[Reaction sequence 60]
Step 1: Catechol <=> cis,cis-Muconate. Catechol + Oxygen <=> cis,cis-Muconate (R00817, EC 1.13.11.1). Catalysed by catechol 1,2-dioxygenase: APT61_09070.
Step 2: cis,cis-Muconate <=> (S)-5-Oxo-2,5-dihydrofuran-2-acetate (R06989, EC 5.5.1.1). Catalysed by muconate cycloisomerase: APT61_09060.
Step 3: (S)-5-Oxo-2,5-dihydrofuran-2-acetate <=> 2-Oxo-2,3-dihydrofuran-5-acetate (R06990, EC 5.3.3.4). Catalysed by muconolactone D-isomerase: APT61_09065.
Step 4: 2-Oxo-2,3-dihydrofuran-5-acetate <=> 3-Oxoadipate. 2-Oxo-2,3-dihydrofuran-5-acetate + H2O <=> 3-Oxoadipate (R02991, EC 3.1.1.24). Catalysed by 3-oxoadipate enol-lactonase: APT61_09055.

[Reaction sequence 61]
Step 1: 3-Methyl-2-oxobutanoic acid + Acetyl-CoA <=> alpha-Isopropylmalate. alpha-Isopropylmalate + CoA <=> Acetyl-CoA + 3-Methyl-2-oxobutanoic acid + H2O (R01213, EC 2.3.3.13). Catalysed by 2-isopropylmalate synthase: APT61_14485, APT61_18680.
Step 2: alpha-Isopropylmalate => (2R,3S)-3-Isopropylmalate. alpha-Isopropylmalate <=> 2-Isopropylmaleate + H2O (R03968, EC 4.2.1.33). Catalysed by 3-isopropylmalate/(R)-2-methylmalate dehydratase large subunit: APT61_18690; 3-isopropylmalate/(R)-2-methylmalate dehydratase small subunit: leuD (APT61_18695). Then: (2R,3S)-3-Isopropylmalate <=> 2-Isopropylmaleate + H2O (R04001, EC 4.2.1.33). Catalysed by 3-isopropylmalate/(R)-2-methylmalate dehydratase large subunit: APT61_18690; 3-isopropylmalate/(R)-2-methylmalate dehydratase small subunit: leuD.
Step 3: (2R,3S)-3-Isopropylmalate <=> 4-Methyl-2-oxopentanoate. (2R,3S)-3-Isopropylmalate + NAD+ <=> (2S)-2-Isopropyl-3-oxosuccinate + NADH + H+ (R04426, EC 1.1.1.85). Catalysed by 3-isopropylmalate dehydrogenase: APT61_18685. Then: 4-Methyl-2-oxopentanoate + CO2 <=> (2S)-2-Isopropyl-3-oxosuccinate (R01652). Non-enzymatic.

[Reaction sequence 62 (genes listed for only part of it)]
Step 1: Acetyl-CoA <=> Malonyl-CoA. ATP + Acetyl-CoA + HCO3- <=> ADP + Orthophosphate + Malonyl-CoA (R00742, EC 6.4.1.2). Catalysed by acetyl-CoA carboxylase, biotin carboxylase subunit: APT61_02370; acetyl-CoA carboxylase carboxyl transferase subunit alpha: APT61_18180; acetyl-CoA carboxylase carboxyl transferase subunit beta: APT61_06695; acetyl-CoA carboxylase biotin carboxyl carrier protein: APT61_02375.
Step 2: Malonyl-CoA <=> Malonyl-[acyl-carrier protein]. Malonyl-CoA + Acyl-carrier protein <=> CoA + Malonyl-[acyl-carrier protein] (R01626, EC 2.3.1.39). Catalysed by [acyl-carrier-protein] S-malonyltransferase: APT61_13990.
Step 3: From the substrate of step 1: Acetyl-CoA <=> Acetyl-[acyl-carrier protein]. Reaction R01624. No gene is listed for this step.
Step 4: Acetyl-[acyl-carrier protein] + Malonyl-[acyl-carrier protein] <=> Acetoacetyl-[acp]. Reaction R04355 (APT61_01350, APT61_06660, APT61_01335, APT61_13975), as in step 1 of reaction sequence 1.
- Alternative to steps 3-4: Acetyl-CoA + Malonyl-[acyl-carrier protein] <=> Acetoacetyl-[acp]. Acetyl-CoA + Malonyl-[acyl-carrier protein] <=> Acetoacetyl-[acp] + CoA + CO2 (R10707, EC 2.3.1.180). Catalysed by 3-oxoacyl-[acyl-carrier-protein] synthase III: APT61_13995.

[Reaction sequence 63]
Step 1: Pyruvate + Thiamin diphosphate => 2-(alpha-Hydroxyethyl)thiamine diphosphate. Pyruvate + Thiamin diphosphate <=> 2-(alpha-Hydroxyethyl)thiamine diphosphate + CO2 (R00014, EC 1.2.4.1, 2.2.1.6). Catalysed by pyruvate dehydrogenase E1 component: aceE (APT61_18490); acetolactate synthase I/II/III large subunit: APT61_00780, APT61_18670, APT61_21955; acetolactate synthase I/III small subunit: ilvH, APT61_21950; acetolactate synthase II small subunit: ilvM.
Step 2: 2-(alpha-Hydroxyethyl)thiamine diphosphate + Enzyme N6-(lipoyl)lysine <=> [Dihydrolipoyllysine-residue acetyltransferase] S-acetyldihydrolipoyllysine + Thiamin diphosphate (R03270, EC 1.2.4.1). Catalysed by pyruvate dehydrogenase E1 component: aceE.
Step 3: [Dihydrolipoyllysine-residue acetyltransferase] S-acetyldihydrolipoyllysine => Acetyl-CoA + Enzyme N6-(dihydrolipoyl)lysine. Acetyl-CoA + Enzyme N6-(dihydrolipoyl)lysine <=> CoA + [Dihydrolipoyllysine-residue acetyltransferase] S-acetyldihydrolipoyllysine (R02569, EC 2.3.1.12). Catalysed by pyruvate dehydrogenase E2 component (dihydrolipoyllysine-residue acetyltransferase): aceF (APT61_18485).
- Alternative to steps 1-3: Pyruvate <=> Acetyl-CoA. Pyruvate + CoA + NAD+ <=> Acetyl-CoA + CO2 + NADH + H+ (R00209, EC 1.2.1.104). Catalysed by pyruvate dehydrogenase E1 component: aceE; dihydrolipoyl dehydrogenase: APT61_18480; pyruvate dehydrogenase E2 component (dihydrolipoyllysine-residue acetyltransferase): aceF. Alternatively: 2 Reduced ferredoxin + Acetyl-CoA + CO2 + 2 H+ <=> 2 Oxidized ferredoxin + Pyruvate + CoA (R01196, EC 1.2.7.1). Catalysed by pyruvate-ferredoxin/flavodoxin oxidoreductase: APT61_09965. Alternatively: Pyruvate + CoA + Oxidized flavodoxin <=> Acetyl-CoA + CO2 + Reduced flavodoxin (R10866, EC 1.2.8.1). Catalysed by pyruvate-ferredoxin/flavodoxin oxidoreductase: APT61_09965.
Step 4: Enzyme N6-(dihydrolipoyl)lysine <=> Enzyme N6-(lipoyl)lysine. Reaction R07618 (APT61_18480), as in step 6 of reaction sequence 4.

[Reaction sequence 64]
Step 1: D-Glucose 1-phosphate <=> dTDP-glucose. dTTP + D-Glucose 1-phosphate <=> Diphosphate + dTDP-glucose (R02328, EC 2.7.7.24). Catalysed by glucose-1-phosphate thymidylyltransferase: APT61_07770, APT61_19450.
Step 2: dTDP-glucose <=> dTDP-4-oxo-6-deoxy-D-glucose. dTDP-glucose <=> dTDP-4-oxo-6-deoxy-D-glucose + H2O (R06513, EC 4.2.1.46). Catalysed by dTDP-glucose 4,6-dehydratase: APT61_07760, APT61_19440.
Step 3: dTDP-4-oxo-6-deoxy-D-glucose <=> dTDP-4-dehydro-beta-L-rhamnose (R06514, EC 5.1.3.13). Catalysed by dTDP-4-dehydrorhamnose 3,5-epimerase: APT61_19455.
Step 4: dTDP-4-dehydro-beta-L-rhamnose <=> dTDP-L-rhamnose. dTDP-L-rhamnose + NADP+ <=> dTDP-4-dehydro-beta-L-rhamnose + NADPH + H+ (R02777, EC 1.1.1.133). Catalysed by dTDP-4-dehydrorhamnose reductase: APT61_07765, APT61_19445.

[Reaction sequence 65]
Step 1: Octanoyl-[acp] <=> [Lipoyl-carrier protein E2]-N6-octanoyl-L-lysine. Octanoyl-[acp] + Lipoyl-carrier protein E2 <=> [Lipoyl-carrier protein E2]-N6-octanoyl-L-lysine + Acyl-carrier protein (R12427, EC 2.3.1.181). Catalysed by lipoyl(octanoyl) transferase: APT61_16440.
Step 2: [Lipoyl-carrier protein E2]-N6-octanoyl-L-lysine <=> Enzyme N6-(dihydrolipoyl)lysine. [Lipoyl-carrier protein E2]-N6-octanoyl-L-lysine + [Fe-S] cluster scaffold protein carrying a [4Fe-4S]2+ cluster + 2 S-Adenosyl-L-methionine + 2 Reduced [2Fe-2S] ferredoxin + 8 H+ <=> Enzyme N6-(dihydrolipoyl)lysine + [Fe-S] cluster scaffold protein + 2 Hydrogen sulfide + 4 Fe2+ + 2 L-Methionine + 2 5'-Deoxyadenosine + 2 Oxidized [2Fe-2S] ferredoxin (R12423, EC 2.8.1.8). Catalysed by lipoyl synthase: APT61_16450.
Step 3: From the substrate of step 1: Octanoyl-[acp] <=> [Glycine cleavage system H]-N6-octanoyl-L-lysine. Octanoyl-[acp] + Glycine cleavage system H <=> [Glycine cleavage system H]-N6-octanoyl-L-lysine + Acyl-carrier protein (R12428, EC 2.3.1.181). Catalysed by lipoyl(octanoyl) transferase: APT61_16440.
Step 4: [Glycine cleavage system H]-N6-octanoyl-L-lysine <=> Dihydrolipoylprotein. [Glycine cleavage system H]-N6-octanoyl-L-lysine + [Fe-S] cluster scaffold protein carrying a [4Fe-4S]2+ cluster + 2 S-Adenosyl-L-methionine + 2 Reduced [2Fe-2S] ferredoxin + 8 H+ <=> Dihydrolipoylprotein + [Fe-S] cluster scaffold protein + 2 Hydrogen sulfide + 4 Fe2+ + 2 L-Methionine + 2 5'-Deoxyadenosine + 2 Oxidized [2Fe-2S] ferredoxin (R12424, EC 2.8.1.8). Catalysed by lipoyl synthase: APT61_16450.

[Reaction sequence 66]
Step 1: 5-(2-Hydroxyethyl)-4-methylthiazole <=> 4-Methyl-5-(2-phosphooxyethyl)thiazole. ATP + 5-(2-Hydroxyethyl)-4-methylthiazole <=> ADP + 4-Methyl-5-(2-phosphooxyethyl)thiazole (R04448, EC 2.7.1.50). Catalysed by hydroxyethylthiazole kinase: APT61_07455.
Step 2: New starting compound: 4-Amino-5-hydroxymethyl-2-methylpyrimidine <=> 4-Amino-2-methyl-5-(phosphooxymethyl)pyrimidine. ATP + 4-Amino-5-hydroxymethyl-2-methylpyrimidine <=> ADP + 4-Amino-2-methyl-5-(phosphooxymethyl)pyrimidine (R03471, EC 2.7.1.49). Catalysed by hydroxymethylpyrimidine/phosphomethylpyrimidine kinase: APT61_07460.
Step 3: 4-Amino-2-methyl-5-(phosphooxymethyl)pyrimidine <=> 4-Amino-5-hydroxymethyl-2-methylpyrimidine diphosphate. Reaction R04509 (APT61_07460), as in step 7 of reaction sequence 21.
Step 4: 4-Amino-5-hydroxymethyl-2-methylpyrimidine diphosphate + 4-Methyl-5-(2-phosphooxyethyl)thiazole <=> Thiamin monophosphate. 4-Amino-5-hydroxymethyl-2-methylpyrimidine diphosphate + 4-Methyl-5-(2-phosphooxyethyl)thiazole <=> Diphosphate + Thiamin monophosphate (R03223, EC 2.5.1.3). Catalysed by thiamine-phosphate pyrophosphorylase: APT61_21155.

[Reaction sequence 67]
Step 1: D-Glucose 1-phosphate <=> dTDP-glucose. Reaction R02328 (APT61_07770, APT61_19450), as in step 1 of reaction sequence 64.
Step 2: dTDP-glucose <=> dTDP-4-oxo-6-deoxy-D-glucose. Reaction R06513 (APT61_07760, APT61_19440), as in step 2 of reaction sequence 64.
Step 3: dTDP-4-oxo-6-deoxy-D-glucose <=> dTDP-4-amino-4,6-dideoxy-D-galactose. dTDP-4-amino-4,6-dideoxy-D-galactose + 2-Oxoglutarate <=> dTDP-4-oxo-6-deoxy-D-glucose + L-Glutamate (R04438, EC 2.6.1.59). Catalysed by dTDP-4-amino-4,6-dideoxygalactose transaminase: APT61_00875.
Step 4: dTDP-4-amino-4,6-dideoxy-D-galactose <=> dTDP-4-acetamido-4,6-dideoxy-alpha-D-galactose. Acetyl-CoA + dTDP-4-amino-4,6-dideoxy-D-galactose <=> CoA + dTDP-4-acetamido-4,6-dideoxy-alpha-D-galactose (R10142, EC 2.3.1.210). Catalysed by dTDP-4-amino-4,6-dideoxy-D-galactose acyltransferase: APT61_00870.

[Reaction sequence 68]
Step 1: Lycopene <=> gamma-Carotene (R05341, EC 5.5.1.19). Catalysed by lycopene beta-cyclase: APT61_15380.
Step 2: gamma-Carotene <=> beta-Carotene (R03824, EC 5.5.1.19). Catalysed by lycopene beta-cyclase: APT61_15380.
Step 3: beta-Carotene => beta-Cryptoxanthin. beta-Carotene + 2 Reduced ferredoxin + H+ + Oxygen <=> beta-Cryptoxanthin + 2 Oxidized ferredoxin + H2O (R07558, EC 1.14.15.24). Catalysed by beta-carotene 3-hydroxylase: APT61_15365.
Step 4: beta-Cryptoxanthin => Zeaxanthin. beta-Cryptoxanthin + 2 Reduced ferredoxin + H+ + Oxygen <=> Zeaxanthin + 2 Oxidized ferredoxin + H2O (R07559, EC 1.14.15.24). Catalysed by beta-carotene 3-hydroxylase: APT61_15365.

[Reaction sequence 69]
Step 1: 3-Phospho-D-glycerate <=> 3-Phosphonooxypyruvate. 3-Phospho-D-glycerate + NAD+ <=> 3-Phosphonooxypyruvate + NADH + H+ (R01513, EC 1.1.1.95). Catalysed by D-3-phosphoglycerate dehydrogenase / 2-oxoglutarate reductase: APT61_04090.
Step 2: 3-Phosphonooxypyruvate <=> O-Phospho-L-serine. O-Phospho-L-serine + 2-Oxoglutarate <=> 3-Phosphonooxypyruvate + L-Glutamate (R04173, EC 2.6.1.52). Catalysed by phosphoserine aminotransferase: APT61_14975.
Step 3: O-Phospho-L-serine <=> L-Serine. O-Phospho-L-serine + H2O <=> L-Serine + Orthophosphate (R00582, EC 3.1.3.3). Catalysed by phosphoserine phosphatase: serB (APT61_19125).

[Reaction sequence 70]
Step 1: Chorismate <=> Prephenate (R01715, EC 5.4.99.5). Catalysed by chorismate mutase / prephenate dehydratase: pheA (APT61_05645); chorismate mutase / prephenate dehydrogenase: tyrA (APT61_05635).
Step 2: Prephenate <=> Phenylpyruvate. Prephenate <=> Phenylpyruvate + H2O + CO2 (R01373, EC 4.2.1.51). Catalysed by chorismate mutase / prephenate dehydratase: pheA.
Step 3: Phenylpyruvate <=> L-Phenylalanine. L-Phenylalanine + 2-Oxoglutarate <=> Phenylpyruvate + L-Glutamate (R00694, EC 2.6.1.1, 2.6.1.57, 2.6.1.9). Catalysed by aspartate aminotransferase: APT61_14875; histidinol-phosphate aminotransferase: APT61_07850; aromatic-amino-acid transaminase: APT61_20890.

[Reaction sequence 71]
Step 1: Chorismate <=> Prephenate. Reaction R01715 (pheA, tyrA), as in step 1 of reaction sequence 70.
Step 2: Prephenate <=> 3-(4-Hydroxyphenyl)pyruvate. Prephenate + NAD+ <=> 3-(4-Hydroxyphenyl)pyruvate + CO2 + NADH + H+ (R01728, EC 1.3.1.12). Catalysed by chorismate mutase / prephenate dehydrogenase: tyrA.
Step 3: 3-(4-Hydroxyphenyl)pyruvate <=> L-Tyrosine. L-Tyrosine + 2-Oxoglutarate <=> 3-(4-Hydroxyphenyl)pyruvate + L-Glutamate (R00734, EC 2.6.1.1, 2.6.1.57, 2.6.1.9). Catalysed by aspartate aminotransferase: APT61_14875; histidinol-phosphate aminotransferase: APT61_07850; aromatic-amino-acid transaminase: APT61_20890.

[Reaction sequence 72]
Step 1: Dimethylallyl diphosphate + Isopentenyl diphosphate <=> Geranyl diphosphate. Dimethylallyl diphosphate + Isopentenyl diphosphate <=> Diphosphate + Geranyl diphosphate (R01658, EC 2.5.1.1). Catalysed by farnesyl diphosphate synthase: APT61_17400; geranylgeranyl diphosphate synthase, type II: APT61_15390.
Step 2: Geranyl diphosphate + Isopentenyl diphosphate <=> trans,trans-Farnesyl diphosphate. Geranyl diphosphate + Isopentenyl diphosphate <=> Diphosphate + trans,trans-Farnesyl diphosphate (R02003, EC 2.5.1.10). Catalysed by farnesyl diphosphate synthase: APT61_17400; geranylgeranyl diphosphate synthase, type II: APT61_15390.
Step 3: trans,trans-Farnesyl diphosphate + Isopentenyl diphosphate <=> Geranylgeranyl diphosphate. trans,trans-Farnesyl diphosphate + Isopentenyl diphosphate <=> Diphosphate + Geranylgeranyl diphosphate (R02061, EC 2.5.1.29). Catalysed by geranylgeranyl diphosphate synthase, type II: APT61_15390.

[Reaction sequence 73]
Step 1: L-Glutamate <=> L-Glutamyl 5-phosphate. ATP + L-Glutamate <=> ADP + L-Glutamyl 5-phosphate (R00239, EC 2.7.2.11). Catalysed by glutamate 5-kinase: APT61_17920.
Step 2: L-Glutamyl 5-phosphate <=> L-Glutamate 5-semialdehyde. L-Glutamate 5-semialdehyde + Orthophosphate + NADP+ <=> L-Glutamyl 5-phosphate + NADPH + H+ (R03313, EC 1.2.1.41). Catalysed by glutamate-5-semialdehyde dehydrogenase: APT61_17915.
Step 3: L-Glutamate 5-semialdehyde <=> (S)-1-Pyrroline-5-carboxylate. L-Glutamate 5-semialdehyde <=> (S)-1-Pyrroline-5-carboxylate + H2O (R03314). Non-enzymatic.
Step 4: (S)-1-Pyrroline-5-carboxylate <=> L-Proline. L-Proline + NADP+ <=> (S)-1-Pyrroline-5-carboxylate + NADPH + H+ (R01251, EC 1.5.1.2). Catalysed by pyrroline-5-carboxylate reductase: APT61_17565.

[Reaction sequence 74]
Step 1: alpha-D-Glucose <=> alpha-D-Glucose 6-phosphate. Reaction R01786 (glk), as in step 1 of reaction sequence 12.
Step 2: alpha-D-Glucose 6-phosphate <=> D-Glucose 1-phosphate. D-Glucose 1-phosphate <=> alpha-D-Glucose 6-phosphate (R00959, EC 5.4.2.2). Catalysed by phosphoglucomutase: APT61_16215.
Step 3: D-Glucose 1-phosphate <=> UDP-glucose. UTP + D-Glucose 1-phosphate <=> Diphosphate + UDP-glucose (R00289, EC 2.7.7.9). Catalysed by UTP--glucose-1-phosphate uridylyltransferase: APT61_07755, APT61_09375.

[Reaction sequence 75]
Step 1: Nitrate <=> Nitrite. Nitrite + Acceptor + H2O <=> Nitrate + Reduced acceptor (R00798, EC 1.7.99.-). Catalysed by nitrate reductase / nitrite oxidoreductase, alpha subunit: narZ (APT61_09295), narZ (APT61_11005); nitrate reductase / nitrite oxidoreductase, beta subunit: narH (APT61_09300), narH (APT61_11000); assimilatory nitrate reductase catalytic subunit: APT61_09270; nitrate reductase gamma subunit: narI (APT61_09310), narI (APT61_10990).
Step 2: Nitrite <=> Ammonia. Ammonia + 3 NAD+ + 2 H2O <=> Nitrite + 3 NADH + 3 H+ (R00787, EC 1.7.1.15, 1.7.1.4). Catalysed by nitrite reductase [NAD(P)H]: APT61_09265; nitrite reductase (NADH) large subunit: APT61_01855; nitrite reductase (NADH) small subunit: nirD (APT61_01850). Alternatively: Ammonia + 3 NADP+ + 2 H2O <=> Nitrite + 3 NADPH + 3 H+ (R00789, EC 1.7.1.4). Catalysed by nitrite reductase [NAD(P)H]: APT61_09265.

[Reaction sequence 76]
Step 1: Phosphatidate <=> CDP-diacylglycerol. CTP + Phosphatidate <=> Diphosphate + CDP-diacylglycerol (R01799, EC 2.7.7.41). Catalysed by phosphatidate cytidylyltransferase: cdsA (APT61_18230).
Step 2: CDP-diacylglycerol <=> Phosphatidylserine. CDP-diacylglycerol + L-Serine <=> CMP + Phosphatidylserine (R01800, EC 2.7.8.8). Catalysed by CDP-diacylglycerol---serine O-phosphatidyltransferase: pssA (APT61_05715).
Step 3: Phosphatidylserine <=> Phosphatidylethanolamine. Phosphatidylserine <=> Phosphatidylethanolamine + CO2 (R02055, EC 4.1.1.65). Catalysed by phosphatidylserine decarboxylase: psd (APT61_20400).

[Reaction sequence 77]
Step 1: Carbamoyl phosphate + L-Ornithine <=> L-Citrulline. Carbamoyl phosphate + L-Ornithine <=> Orthophosphate + L-Citrulline (R01398, EC 2.1.3.3). Catalysed by ornithine carbamoyltransferase: APT61_19860.
Step 2: L-Citrulline + L-Aspartate <=> N-(L-Arginino)succinate. ATP + L-Citrulline + L-Aspartate <=> AMP + Diphosphate + N-(L-Arginino)succinate (R01954, EC 6.3.4.5). Catalysed by argininosuccinate synthase: APT61_02795.
Step 3: N-(L-Arginino)succinate <=> L-Arginine + Fumarate. N-(L-Arginino)succinate <=> Fumarate + L-Arginine (R01086, EC 4.3.2.1). Catalysed by argininosuccinate lyase: APT61_00685.

[Reaction sequence 78]
Step 1: 6-Sulfo-beta-D-quinovose <=> 6-Deoxy-6-sulfo-D-fructose (R10765, EC 5.3.1.31). Catalysed by sulfoquinovose isomerase: APT61_00210.
Step 2: 6-Deoxy-6-sulfo-D-fructose <=> 6-Deoxy-6-sulfo-D-fructose 1-phosphate. ATP + 6-Deoxy-6-sulfo-D-fructose <=> ADP + 6-Deoxy-6-sulfo-D-fructose 1-phosphate (R10970, EC 2.7.1.184). Catalysed by sulfofructose kinase: APT61_00225.
Step 3: 6-Deoxy-6-sulfo-D-fructose 1-phosphate <=> (2S)-3-Sulfolactaldehyde. 6-Deoxy-6-sulfo-D-fructose 1-phosphate <=> Glycerone phosphate + (2S)-3-Sulfolactaldehyde (R10760, EC 4.1.2.57). Catalysed by sulfofructosephosphate aldolase: APT61_00215.
Step 4: (2S)-3-Sulfolactaldehyde <=> (2S)-2,3-Dihydroxypropane-1-sulfonate. (2S)-2,3-Dihydroxypropane-1-sulfonate + NAD+ <=> (2S)-3-Sulfolactaldehyde + NADH + H+ (R10719, EC 1.1.1.373). Catalysed by 4-hydroxybutyrate dehydrogenase / sulfolactaldehyde 3-reductase: APT61_00220.

[Reaction sequence 79]
Step 1: D-Fructose 6-phosphate <=> D-Mannose 6-phosphate. D-Mannose 6-phosphate <=> D-Fructose 6-phosphate (R00772, EC 5.3.1.8). Catalysed by mannose-6-phosphate isomerase: APT61_12195.
Step 2: D-Mannose 6-phosphate <=> D-Mannose 1-phosphate (R01818, EC 5.4.2.8). Catalysed by phosphomannomutase: APT61_07725.
Step 3: D-Mannose 1-phosphate <=> GDP-mannose. GTP + D-Mannose 1-phosphate <=> Diphosphate + GDP-mannose (R00885, EC 2.7.7.13). Catalysed by mannose-1-phosphate guanylyltransferase: cpsB (APT61_07720).

[Reaction sequence 80]
Step 1: L-Serine <=> O-Acetyl-L-serine. L-Serine + Acetyl-CoA <=> O-Acetyl-L-serine + CoA (R00586, EC 2.3.1.30). Catalysed by serine O-acetyltransferase: cysE (APT61_21550).
Step 2: O-Acetyl-L-serine + Hydrogen sulfide <=> L-Cysteine. O-Acetyl-L-serine + Hydrogen sulfide <=> L-Cysteine + Acetate (R00897, EC 2.5.1.47). Catalysed by cysteine synthase: APT61_06350.

[Reaction sequence 81]
Step 1: L-Glutamate <=> gamma-L-Glutamyl-L-cysteine. ATP + L-Glutamate + L-Cysteine <=> ADP + Orthophosphate + gamma-L-Glutamyl-L-cysteine (R00894, EC 6.3.2.2). Catalysed by glutamate---cysteine ligase: APT61_04910; glutamate---cysteine ligase / carboxylate-amine ligase: APT61_16805.
Step 2: gamma-L-Glutamyl-L-cysteine <=> Glutathione. ATP + gamma-L-Glutamyl-L-cysteine + Glycine <=> ADP + Orthophosphate + Glutathione (R00497, EC 6.3.2.3). Catalysed by glutathione synthase: APT61_04000.

[Reaction sequence 82]
Step 1: Acetyl-CoA <=> Acetyl phosphate. Acetyl-CoA + Orthophosphate <=> CoA + Acetyl phosphate (R00230, EC 2.3.1.8). Catalysed by phosphate acetyltransferase: APT61_06785.
Step 2: Acetyl phosphate <=> Acetate. ATP + Acetate <=> ADP + Acetyl phosphate (R00315, EC 2.7.2.1). Catalysed by acetate kinase: APT61_06790.

[Reaction sequence 83]
Step 1: Starch <=> D-Glucose 1-phosphate. Starch + Orthophosphate <=> Amylose + D-Glucose 1-phosphate (R02111, EC 2.4.1.1). Catalysed by glycogen phosphorylase: APT61_01645, APT61_01675; 4-alpha-glucanotransferase: malQ (APT61_01680); glycogen debranching enzyme: APT61_01630.
Step 2: D-Glucose 1-phosphate <=> D-Glucose 6-phosphate (R08639, EC 5.4.2.2). Catalysed by phosphoglucomutase: APT61_16215.

[Reaction sequence 84]
Step 1: L-Proline <=> (S)-1-Pyrroline-5-carboxylate. L-Proline + Quinone <=> (S)-1-Pyrroline-5-carboxylate + Hydroquinone (R01253, EC 1.5.5.2). Catalysed by RHH-type transcriptional regulator, proline utilization regulon repressor / proline dehydrogenase / delta 1-pyrroline-5-carboxylate dehydrogenase: putA (APT61_14370).
Step 2: (S)-1-Pyrroline-5-carboxylate <=> L-Glutamate 5-semialdehyde. L-Glutamate 5-semialdehyde <=> (S)-1-Pyrroline-5-carboxylate + H2O (R03314). Non-enzymatic.
Step 3: L-Glutamate 5-semialdehyde <=> L-Glutamate. L-Glutamate 5-semialdehyde + NADP+ + H2O <=> L-Glutamate + NADPH + H+ (R13148, EC 1.2.1.88). Catalysed by RHH-type transcriptional regulator, proline utilization regulon repressor / proline dehydrogenase / delta 1-pyrroline-5-carboxylate dehydrogenase: putA.

[Reaction sequence 85]
Step 1: GDP-mannose <=> GDP-4-dehydro-6-deoxy-D-mannose. GDP-mannose <=> GDP-4-dehydro-6-deoxy-D-mannose + H2O (R00888, EC 4.2.1.47). Catalysed by GDPmannose 4,6-dehydratase: APT61_07700.
Step 2: GDP-4-dehydro-6-deoxy-D-mannose <=> GDP-L-fucose. GDP-L-fucose + NADP+ <=> GDP-4-dehydro-6-deoxy-D-mannose + NADPH + H+ (R05692, EC 1.1.1.271). Catalysed by GDP-L-fucose synthase: APT61_07705.

[Reaction sequence 86]
Step 1: UDP-glucose <=> UDP-glucuronate. UDP-glucose + H2O + 2 NAD+ <=> UDP-glucuronate + 2 NADH + 2 H+ (R00286, EC 1.1.1.22). Catalysed by UDPglucose 6-dehydrogenase: APT61_07810, APT61_19415.
Step 2: UDP-glucuronate <=> UDP-D-galacturonate (R01385, EC 5.1.3.6). Catalysed by UDP-glucuronate 4-epimerase: APT61_07815.

This pathway is Metabolic pathways - Leclercia adecarboxylata.
KEGG pathway lax01100
